ROS defense in Homo sapiens
Subsystem of S1SBMLmodel (Benjamin-Reyes-S/Constraint_Based_Models_statistics-comparison), a genome-scale metabolic model of Homo sapiens. It holds 5 reactions and 17 genes.

1. SPODMm 2 O2.- + 2 H+ --> H2O2 + Oxygen, EC 1.15.1.1
   2 H + 2 O2.- -> Oxygen + Hydrogen peroxide  (mitochondrion)
   Genes: SOD1 or SOD2 or SOD3

2. GTHP H2O2 + 2 Glutathione --> Glutathione disulfide + 2 H2O, EC 1.11.1.9
   Hydrogen peroxide + 2 Glutathione -> 2 H2O + Glutathione disulfide  (cytosol)
   Genes: GPX2 or GPX7 or PRDX1 or PRDX6 or PRDX5 or GPX8 or PRDX3 or GPX4 or PRDX2 or GPX6 or GPX3 or GPX5 or GPX1

3. GTHO Glutathione disulfide + NADPH + H+ --> 2 Glutathione + NADP+, EC 1.8.1.7
   H + NADPH + Glutathione disulfide -> NADP + 2 Glutathione  (cytosol)
   Genes: GSR

4. GTHPm H2O2 + 2 Glutathione --> Glutathione disulfide + 2 H2O, EC 1.11.1.9
   Hydrogen peroxide + 2 Glutathione -> 2 H2O + Glutathione disulfide  (mitochondrion)
   Genes: GPX1 or GPX7 or PRDX1 or PRDX6 or PRDX5 or GPX8 or PRDX3 or GPX4 or PRDX2 or GPX2 or GPX6 or GPX3 or GPX5

5. GTHOm Glutathione disulfide + NADPH + H+ --> 2 Glutathione + NADP+, EC 1.8.1.7, 1.6.4.2, 1.8.4.2
   H + NADPH + Glutathione disulfide -> NADP + 2 Glutathione  (mitochondrion)
   Genes: GSR